A KEGG organism pathway
Organism: Alicycliphilus denitrificans K601 (Prokaryotes > Bacteria > Betaproteobacteria > Alicycliphilus)
Projected from a reference pathway through KEGG orthologs, so not all of it need apply to this organism.
Only part of this genome's gene assignments is listed here.

## Interactions and regulation (reference wiring, genes placed by orthology)
Key: -> activation, -| inhibition, => induced expression, =| repressed expression, --- binding, -+- dissociation, ..> indirect effect, -/- lost interaction, ... state change.
beta-Lactam antibiotics -| Alide2_0795 [mrcA]/Alide2_2448 [mrcA]; Alide2_0324 [mrdA]; Alide2_4065 [ftsI]; the complex of Alide2_0399 [acrB] + Alide2_0398 [oprM] group (Alide2_0398 [oprM], Alide2_1389 [oprM], Alide2_2584 [oprM], Alide2_4416 [oprM])

## Genes
Alide2_1279: glycoside hydrolase family 3 domain protein [K01207; EC 3.2.1.52]
Alide2_4065: Peptidoglycan glycosyltransferase [K03587; EC 3.4.16.4]
Alide2_0795: penicillin-binding protein, 1A family [K05366; EC 2.4.99.28, 3.4.16.4]
Alide2_2448: Peptidoglycan glycosyltransferase [K05366; EC 2.4.99.28, 3.4.16.4]
Alide2_0324: penicillin-binding protein 2 [K05515; EC 3.4.16.4]
Alide2_0399: transporter, hydrophobe/amphiphile efflux-1 (HAE1) family [K18138]
Alide2_0398: RND efflux system, outer membrane lipoprotein, NodT family [K18139]
Alide2_1389: RND efflux system, outer membrane lipoprotein, NodT family [K18139]
Alide2_2584: RND efflux system, outer membrane lipoprotein, NodT family [K18139]
Alide2_4416: RND efflux system, outer membrane lipoprotein, NodT family [K18139]

Name of this pathway: beta-Lactam resistance - Alicycliphilus denitrificans K601
KEGG pathway adk01501
Class: Human Diseases > Drug resistance: antimicrobial
